Oxidative phosphorylation in Homo sapiens
Subsystem of blankName (saracardoso/Metabolic_Models), a genome-scale metabolic model of Homo sapiens. It holds 10 reactions and 100 genes.

- H2O + PPi => H+ + 2 Pi in the endoplasmic reticulum. MAR03975 (EC 3.6.1.1), encoded by LHPP or PPA2 or PRUNE1 or PPA1. PMID 10542310, 16300924. Rhea 24577, 24576; KEGG R00004; MetaNetX MNXR100808.
- H2O + PPi => H+ + 2 Pi in the cytosol. MAR03977 (EC 3.6.1.1), encoded by LHPP or PPA2 or PRUNE1 or PPA1. PMID 10542310, 16300924. Rhea 24577, 24576; KEGG R00004; MetaNetX MNXR100808.
- H2O + PPi => H+ + 2 Pi in the peroxisome. MAR03979 (EC 3.6.1.1), encoded by LHPP or PPA2 or PRUNE1 or PPA1. PMID 10542310, 16300924. Rhea 24577, 24576; KEGG R00004; MetaNetX MNXR100808.
- FADH2 + ubiquinone <=> FAD + ubiquinol in the mitochondria. MAR06911 (EC 1.5.5.1), encoded by ETFB or ETFA or SDHC or ETFDH.
- H2O + PPi => H+ + 2 Pi in the mitochondria. MAR06912 (EC 3.6.1.1), encoded by LHPP or PPA2 or PRUNE1 or PPA1. PMID 10542310, 16300924. Rhea 24577, 24576; KEGG R00004; MetaNetX MNXR100808.
- ADP [mitochondria] + Pi [mitochondria] + 3 H+ [inner mitochondria] => ATP [mitochondria] + 2 H+ [mitochondria] + H2O [mitochondria]. MAR06916 (EC 3.6.1.3, 3.6.1.5, 3.6.3.1, 3.6.3.10, 3.6.3.14, 3.6.3.8, 3.6.3.9, 3.6.4.3, 3.6.4.4, 3.6.4.6, 3.6.4.12, 3.6.4.13), encoded by ATP5F1D and ATP5F1B and ATP5PB and ATP5F1E and ATP5MC2 and ATP5F1A and ATP5MC3 and ATP5PF and ATP5MJ and ATP5MC1 and ATP5F1C and ATP5MG and ATP5PD and ATP5ME and ATP5MK and MT-ATP6 and MT-ATP8 and ATP5MF and ATP5PO. PMID 2687158. KEGG R00086; MetaNetX MNXR96131, MNXR96136.
- 5 H+ [mitochondria] + NADH [mitochondria] + ubiquinone [mitochondria] => NAD+ [mitochondria] + ubiquinol [mitochondria] + 4 H+ [inner mitochondria]. MAR06921 (EC 1.6.5.3), encoded by NDUFAB1 and NDUFS1 and NDUFB4 and NDUFB2 and NDUFB7 and NDUFC1 and NDUFS8 and NDUFS7 and NDUFB3 and NDUFA8 and NDUFA1 and NDUFA5 and NDUFA10 and NDUFA2 and NDUFB5 and NDUFA9 and NDUFB10 and NDUFS6 and NDUFB11 and NDUFB9 and NDUFC2 and NDUFS2 and NDUFV3 and NDUFS4 and NDUFB6 and NDUFB8 and NDUFV1 and NDUFS5 and NDUFA3 and NDUFA11 and NDUFV2 and NDUFB1 and NDUFA12 and NDUFA6 and NDUFA13 and COXFA4 and MT-ND6 and MT-ND2 and MT-ND5 and MT-ND3 and MT-ND4 and MT-ND1 and MT-ND4L and NDUFS3. PMID 8443209. KEGG R02163; MetaNetX MNXR101870.
- 4 ferrocytochrome C [mitochondria] + 8 H+ [mitochondria] + O2 [mitochondria] => 4 ferricytochrome C [mitochondria] + 2 H2O [mitochondria] + 4 H+ [inner mitochondria]. MAR06914 (EC 1.9.3.1), encoded by COX6A1 and COX7A2 and COX6B1 and COX7C and COX4I2 and COX4I1 and COX7B and COX5B and COX6A2 and COX6B2 and COX7A1 and COX6C and COX7B2 and COX8A and COX5A and COX8C and MT-CO2 and MT-CO1 and MT-CO3. PMID 3030416. KEGG R00081; MetaNetX MNXR106380. Closed in the default model.
- 2 ferricytochrome C [mitochondria] + 2 H+ [mitochondria] + ubiquinol [mitochondria] => 2 ferrocytochrome C [mitochondria] + ubiquinone [mitochondria] + 4 H+ [inner mitochondria]. MAR06918 (EC 1.10.2.2), encoded by UQCRC1 and UQCR11 and UQCRC2 and UQCRB and UQCRQ and UQCRFS1 and UQCRH and CYC1 and UQCR10 and MT-CYB. PMID 459885. KEGG R02161; MetaNetX MNXR107339.
- 4 ferrocytochrome C [mitochondria] + 7.92 H+ [mitochondria] + O2 [mitochondria] => 4 ferricytochrome C [mitochondria] + 1.96 H2O [mitochondria] + 0.02 O2- [mitochondria] + 4 H+ [inner mitochondria]. CYOOm3i, encoded by COX6A1 and COX7A2 and COX6B1 and COX7C and COX4I2 and COX4I1 and COX7B and COX5B and COX6A2 and COX6B2 and COX7A1 and COX6C and COX7B2 and COX8A and COX5A and COX8C and MT-CO2 and MT-CO1 and MT-CO3.